Cell Envelope Biosynthesis in an organism or community that the file does not name
Subsystem of lane122s000537_shovill (franciscozorrilla/soil_auxo), a genome-scale metabolic model of an organism or community that the file does not name. It holds 29 reactions and 30 genes.
The model file names no subsystems; reactions are grouped by the subsystem or pathway that their identifiers have in BiGG, VMH, KEGG or MetaCyc, so a group may be only a fragment of its pathway.

1. D-alanine-D-alanine ligase (reversible), EC 6.3.2.4
   2 D-Alanine + ATP <=> ADP + D-Alanyl-D-alanine + H+ + Phosphate  (cytosol)
   Genes: contig00004_177 or contig00011_161
   Rhea 11224, 11225; KEGG R01150; MetaNetX MNXR95678

2. UDP-N-acetylmuramoyl-L-alanyl-D-glutamyl-meso-2,6-diaminopimeloyl-D-alanyl-D-alanine synthetase, EC 6.3.2.10
   D-Alanyl-D-alanine + ATP + UDP-N-acetylmuramoyl-L-alanyl-D-gamma-glutamyl-meso-2,6-diaminopimelate => ADP + H+ + Phosphate + UDP-N-acetylmuramoyl-L-alanyl-D-glutamyl-meso-2,6-diaminopimeloyl-D-alanyl-D-alanine  (cytosol)
   Genes: contig00003_238
   MetaNetX MNXR105094

3. Phospho-N-acetylmuramoyl-pentapeptide-transferase (meso-2,6-diaminopimelate), EC 2.7.8.13
   Undecaprenyl phosphate + UDP-N-acetylmuramoyl-L-alanyl-D-glutamyl-meso-2,6-diaminopimeloyl-D-alanyl-D-alanine => Undecaprenyl-diphospho-N-acetylmuramoyl-L-alanyl-D-glutamyl-meso-2,6-diaminopimeloyl-D-alanyl-D-alanine + UMP  (cytosol)
   Genes: contig00003_239
   MetaNetX MNXR102373

4. UDP-N-acetylglucosamine-N-acetylmuramyl-(pentapeptide)pyrophosphoryl-undecaprenol N-acetylglucosamine transferase, EC 2.4.1.227
   UDP-N-acetyl-D-glucosamine + Undecaprenyl-diphospho-N-acetylmuramoyl-L-alanyl-D-glutamyl-meso-2,6-diaminopimeloyl-D-alanyl-D-alanine => H+ + Undecaprenyl-diphospho-N-acetylmuramoyl-(N-acetylglucosamine)-L-ala-D-glu-meso-2,6-diaminopimeloyl-D-ala-D-ala + UDP  (cytosol)
   Genes: contig00003_242 or contig00004_120 or contig00010_127
   Rhea 31227, 31228; KEGG R05032, R06174; MetaNetX MNXR139325

5. Fatty-acid-CoA thioesterase (dodecanoate), EC 3.1.2.2
   Dodecanoyl-CoA (n-C12:0CoA) + H2O => CoA + Dodecanoate (n-C12:0) + H+  (cytosol)
   MetaNetX MNXR99128

6. Acyl-[acyl-carrier-protein] synthetase  (n-C12:0), EC 6.2.1.
   Acyl carrier protein + ATP + Dodecanoate (n-C12:0) => AMP + Dodecanoyl-ACP (n-C12:0ACP) + Diphosphate  (cytosol)
   Genes: contig00001_813 or contig00011_140
   MetaNetX MNXR95146

7. Fatty-acid-CoA thioesterase (tetradecanoate), EC 3.1.2.2
   H2O + Tetradecanoyl-CoA (n-C14:0CoA) => CoA + H+ + Tetradecanoate (n-C14:0)  (cytosol)
   Genes: contig00004_114
   MetaNetX MNXR99129

8. Fatty-acid-CoA thioesterase (hexadecanoate), EC 3.1.2.2, 3.1.2.22
   H2O + Palmitoyl-CoA (n-C16:0CoA) => CoA + H+ + Hexadecanoate (n-C16:0)  (cytosol)
   Genes: contig00004_114
   Rhea 16645, 16646; KEGG R01274; MetaNetX MNXR99131

9. Fatty-acid-CoA thioesterase (octadecenoate)
   H2O + Octadecenoyl-CoA (n-C18:1CoA) => CoA + H+ + Octadecenoate (n-C18:1)  (cytosol)
   MetaNetX MNXR99134

10. Fatty-acid-CoA ligase (tetradecenoate transport via vectoral Co-A coupling)
   ATP [cytosol] + CoA [cytosol] + H+ [periplasm] + Tetradecenoate (n-C14:1) [periplasm] => AMP [cytosol] + H+ [cytosol] + Diphosphate [cytosol] + Tetradecenoyl-CoA (n-C14:1CoA) [cytosol]
   MetaNetX MNXR99149

11. Fatty-acid-CoA thioesterase (tetradecenoate)
   H2O + Tetradecenoyl-CoA (n-C14:1CoA) => CoA + H+ + Tetradecenoate (n-C14:1)  (cytosol)
   MetaNetX MNXR99130

12. Acyl-[acyl-carrier-protein] synthetase  (n-C14:1), EC 6.2.1.20
   Acyl carrier protein + ATP + Tetradecenoate (n-C14:1) => AMP + Diphosphate + Cis-tetradec-7-enoyl-[acyl-carrier protein] (n-C14:1)  (cytosol)
   Genes: contig00001_813 or contig00011_140
   MetaNetX MNXR95141

13. Fatty-acid-CoA ligase (hexadecenoate transport via vectoral Co-A coupling)
   ATP [cytosol] + CoA [cytosol] + H+ [periplasm] + Hexadecenoate (n-C16:1) [periplasm] => AMP [cytosol] + H+ [cytosol] + Hexadecenoyl-CoA (n-C16:1CoA) [cytosol] + Diphosphate [cytosol]
   MetaNetX MNXR99158

14. Fatty-acid-CoA thioesterase (hexadecenoate)
   H2O + Hexadecenoyl-CoA (n-C16:1CoA) => CoA + H+ + Hexadecenoate (n-C16:1)  (cytosol)
   Genes: contig00004_114
   MetaNetX MNXR99132

15. Acyl-[acyl-carrier-protein] synthetase  (n-C16:1)
   Acyl carrier protein + ATP + Hexadecenoate (n-C16:1) => AMP + Cis-hexadec-9-enoyl-[acyl-carrier protein] (n-C16:1) + Diphosphate  (cytosol)
   Genes: contig00001_813 or contig00011_140
   MetaNetX MNXR95143

16. Glucosamine-1-phosphate N-acetyltransferase, EC 2.3.1.157, 2.3.1.4
   Acetyl-CoA + D-Glucosamine 1-phosphate => N-Acetyl-D-glucosamine 1-phosphate + CoA + H+  (cytosol)
   Genes: contig00019_26
   MetaNetX MNXR99841

17. UDP-N-acetylglucosamine diphosphorylase, EC 2.7.7.23
   N-Acetyl-D-glucosamine 1-phosphate + H+ + UTP => Diphosphate + UDP-N-acetyl-D-glucosamine  (cytosol)
   Genes: contig00019_26
   MetaNetX MNXR105033

18. UDP-N-acetylglucosamine 1-carboxyvinyltransferase, EC 2.5.1.7
   Phosphoenolpyruvate + UDP-N-acetyl-D-glucosamine => Phosphate + UDP-N-acetyl-3-O-(1-carboxyvinyl)-D-glucosamine  (cytosol)
   Genes: contig00003_243 or contig00006_138 or contig00020_9
   Rhea 18681, 18682; KEGG R00660; MetaNetX MNXR105032

19. UDP-N-acetylenolpyruvoylglucosamine reductase, EC 1.3.1.98
   H+ + NADPH + UDP-N-acetyl-3-O-(1-carboxyvinyl)-D-glucosamine => NADP+ + UDP-N-acetylmuramate  (cytosol)
   Rhea 12248, 12249; KEGG R03192; MetaNetX MNXR141027

20. UDP-N-acetylmuramoyl-L-alanine synthetase, EC 6.3.2.8
   L-Alanine + ATP + UDP-N-acetylmuramate => ADP + H+ + Phosphate + UDP-N-acetylmuramoyl-L-alanine  (cytosol)
   Genes: contig00016_67
   Rhea 23372, 23373; KEGG R03193; MetaNetX MNXR141024

21. UDP-N-acetylmuramoyl-L-alanyl-D-glutamate synthetase, EC 6.3.2.9
   ATP + D-Glutamate + UDP-N-acetylmuramoyl-L-alanine => ADP + H+ + Phosphate + UDP-N-acetylmuramoyl-L-alanyl-D-glutamate  (cytosol)
   Genes: contig00003_240
   Rhea 16429, 16430; KEGG R02783; MetaNetX MNXR105038

22. UDP-N-acetylmuramoyl-L-alanyl-D-glutamyl-meso-2,6-diaminopimelate synthetase, EC 6.3.2.13
   Meso-2,6-Diaminoheptanedioate + ATP + UDP-N-acetylmuramoyl-L-alanyl-D-glutamate => ADP + H+ + Phosphate + UDP-N-acetylmuramoyl-L-alanyl-D-gamma-glutamyl-meso-2,6-diaminopimelate  (cytosol)
   Genes: contig00003_237
   MetaNetX MNXR105013

23. UTP-glucose-1-phosphate uridylyltransferase (irreversible), EC 2.7.7.64, 2.7.7.9
   D-Glucose 1-phosphate + H+ + UTP => Diphosphate + UDPglucose  (cytosol)
   Genes: contig00006_245 or contig00011_128 or contig00013_38
   Rhea 19889, 19890; KEGG R00289; MetaNetX MNXR143121

24. Glutamine-fructose-6-phosphate transaminase, EC 2.6.1.16
   D-Fructose 6-phosphate + L-Glutamine => D-Glucosamine 6-phosphate + L-Glutamate  (cytosol)
   Genes: contig00012_153
   MetaNetX MNXR100107

25. Phosphoglucosamine mutase, EC 5.4.2.10
   D-Glucosamine 1-phosphate <=> D-Glucosamine 6-phosphate  (cytosol)
   Genes: contig00012_154
   Rhea 23424, 23425; KEGG R02060; MetaNetX MNXR102526

26. Glutamate racemase, EC 5.1.1.3
   D-Glutamate <=> L-Glutamate  (cytosol)
   Genes: contig00005_145
   Rhea 12813, 12814; KEGG R00260; MetaNetX MNXR100288

27. Undecaprenyl-diphosphatase
   H2O + Undecaprenyl diphosphate => H+ + Phosphate + Undecaprenyl phosphate  (cytosol)
   Genes: contig00002_209 or contig00003_435 or contig00004_119 or contig00008_42
   Rhea 17069, 17070; MetaNetX MNXR105042

28. GDP-mannose phyrophosphatase, EC 3.6.1.-, 3.6.1.21
   GDP-D-mannose + H2O => GMP + 2 H+ + D-Mannose 1-phosphate  (cytosol)
   Genes: contig00010_102
   Rhea 27978, 27979; KEGG R00881; MetaNetX MNXR100092

29. Mannose-1-phosphate guanylyltransferase (GDP), EC 2.7.7.22
   GDP + H+ + D-Mannose 1-phosphate => GDP-D-mannose + Phosphate  (cytosol)
   Genes: contig00006_248 or contig00013_26
   Rhea 12905, 12906; KEGG R00883; MetaNetX MNXR101376

Genes: contig00001_813, contig00011_140, contig00004_177, contig00011_161, contig00004_114, contig00019_26, contig00006_245, contig00011_128, contig00013_38, contig00010_102, contig00012_153, contig00005_145, contig00006_248, contig00013_26, contig00003_239, contig00012_154, contig00003_237, contig00003_243, contig00006_138, contig00020_9, contig00003_242, contig00004_120, contig00010_127, contig00003_240, contig00016_67, contig00002_209, contig00003_435, contig00004_119, contig00008_42, contig00003_238